One subsystem of Path2Models BMID000000140225, a genome-scale metabolic model of Xanthomonas axonopodis pv. citrumelo F1: 27 reactions and 23 genes.
The model assigns no subsystems; reactions are grouped by the KEGG pathway of their KEGG reaction, so a group may be only a fragment of its pathway. Arrows are two-way because the pipeline did not curate directions.

reaction | equation | compartment | EC | gene rule | PMID
5-phosphoribosylamine:diphosphate phospho-alpha-D-ribosyltransferase (glutamate-amidating) | H2O + L-glutamine zwitterion + 5-phosphoribosyl diphosphate <=> diphosphate(3-) + 5-phosphonato-D-ribosylaminium(1-) + L-glutamate | intracellular | 2.4.2.14 | XACM_1013 | -
hydrogen-carbonate:L-glutamine amido-ligase (ADP-forming, carbamate-phosphorylating) | H2O + 2 ATP + L-glutamine zwitterion + bicarbonate <=> 2 H(+) + carbamoyl phosphate(2-) + 2 ADP + L-glutamate + phosphate | intracellular | 6.3.5.5 | XACM_1888 or XACM_1890 | -
carbamoyl-phosphate:L-aspartate carbamoyltransferase | H(+) + N-carbamoyl-L-aspartate(2-) + phosphate <=> carbamoyl phosphate(2-) + L-aspartate(1-) | intracellular | 2.1.3.2 | XACM_2848 | -
IMP:L-aspartate ligase (GDP-forming) | H(+) + IMP(2-) + L-aspartate(1-) + GTP <=> 2 H(+) + GDP(2-) + N(6)-(1,2-dicarboxylatoethyl)-AMP(4-) + phosphate | intracellular | 6.3.4.4 | XACM_1124 | -
N6-(1,2-dicarboxyethyl)AMP AMP-lyase (fumarate-forming) | AMP + fumarate(2-) <=> N(6)-(1,2-dicarboxylatoethyl)-AMP(4-) | intracellular | 4.3.2.2 | XACM_1510 | -
L-aspartate:L-glutamine amido-ligase (AMP-forming) | H2O + ATP + L-glutamine zwitterion + L-aspartate(1-) <=> H(+) + diphosphate(3-) + AMP + L-asparagine zwitterion + L-glutamate | intracellular | 6.3.5.4 | XACM_1422 or XACM_1464 or XACM_0911 or XACM_0034 or XACM_0035 | -
L-Asparagine amidohydrolase | NH4(+) + L-aspartate(1-) <=> L-asparagine zwitterion + H2O | intracellular | 3.5.1.1, 3.5.1.38, 3.5.5.4 | XACM_0911 or XACM_1422 or XACM_1464 | -
L-aspartate:ammonia ligase (AMP-forming) | H(+) + diphosphate(3-) + AMP + L-asparagine zwitterion <=> NH4(+) + ATP + L-aspartate(1-) | intracellular | 6.3.1.1, 6.3.5.4 | XACM_0911 or XACM_1422 or XACM_1464 | -
aspartate racemase | D-aspartate(1-) <=> L-aspartate(1-) | intracellular | 5.1.1.13 | XACM_1825 | -
L-Citrulline:L-aspartate ligase (AMP-forming) | H(+) + diphosphate(3-) + AMP + (N(omega)-L-arginino)succinate(1-) <=> L-citrulline zwitterion + ATP + L-aspartate(1-) | intracellular | 6.3.4.5 | XACM_2360 | -
L-alanine:oxaloacetate aminotransferase | pyruvate + L-aspartate(1-) <=> L-alanine zwitterion + oxaloacetate | intracellular | 2.6.1.12 | XACM_3392 | -
L-Alanine:2-oxoglutarate aminotransferase | pyruvate + L-glutamate <=> 2-oxoglutarate + L-alanine zwitterion | intracellular | 2.6.1.2 | XACM_3392 | -
L-Glutamate:NADP+ oxidoreductase (transaminating) | H(+) + 2-oxoglutarate + L-glutamine zwitterion + NADPH <=> NADP(+) + 2 L-glutamate | intracellular | 1.4.1.13 | XACM_0034 or XACM_0035 or XACM_2474 or XACM_1422 or XACM_1464 | -
L-glutamate:NAD+ oxidoreductase (transaminating) | H(+) + NADH(2-) + 2-oxoglutarate + L-glutamine zwitterion <=> NAD(+) + 2 L-glutamate | intracellular | 1.4.1.14 | XACM_0034 or XACM_0035 or XACM_2474 or XACM_1422 or XACM_1464 | -
L-glutamate:NAD+ oxidoreductase (deaminating) | H2O + NAD(+) + L-glutamate <=> H(+) + NADH(2-) + NH4(+) + 2-oxoglutarate | intracellular | 1.4.1.2, 1.4.1.3, 1.4.1.4 | XACM_2474 or XACM_0034 or XACM_0035 | -
L-Glutamate:NADP+ oxidoreductase (deaminating) | H2O + NADP(+) + L-glutamate <=> H(+) + NH4(+) + 2-oxoglutarate + NADPH | intracellular | 1.4.1.13, 1.4.1.2, 1.4.1.3, 1.4.1.4 | XACM_0034 or XACM_0035 or XACM_2474 | -
L-Aspartate:2-oxoglutarate aminotransferase | oxaloacetate + L-glutamate <=> 2-oxoglutarate + L-aspartate(1-) | intracellular | 2.6.1.1 | XACM_3392 | -
L-Glutamate:ammonia ligase (ADP-forming) | H(+) + L-glutamine zwitterion + ADP + phosphate <=> NH4(+) + ATP + L-glutamate | intracellular | 6.3.1.2 | XACM_0189 or XACM_2457 or XACM_2459 | -
(S)-1-pyrroline-5-carboxylate:NAD+ oxidoreductase | 2 H2O + (S)-1-pyrroline-5-carboxylate + NAD(+) <=> H(+) + NADH(2-) + L-glutamate | intracellular | 1.5.1.-, 1.5.1.12 | XACM_3784 | -
(S)-1-pyrroline-5-carboxylate:NADP+ oxidoreductase | 2 H2O + (S)-1-pyrroline-5-carboxylate + NADP(+) <=> H(+) + NADPH + L-glutamate | intracellular | 1.5.1.12 | XACM_3784 | -
L-glutamine:D-fructose-6-phosphate isomerase (deaminating) | L-glutamine zwitterion + beta-D-fructofuranose 6-phosphate(2-) <=> 2-ammonio-2-deoxy-D-glucopyranose 6-phosphate(1-) + L-glutamate | intracellular | 2.6.1.16 | XACM_0714 or XACM_3531 | -
L-Glutamine amidohydrolase | H2O + L-glutamine zwitterion <=> NH4(+) + L-glutamate | intracellular | 1.4.1.13, 1.4.7.1, 3.5.1.2, 3.5.1.38, 4.3.3.6, 6.3.5.4, 6.3.5.5 | XACM_0189 or XACM_2457 or XACM_2459 | -
L-Alanine:NAD+ oxidoreductase (deaminating) | H2O + L-alanine zwitterion + NAD(+) <=> H(+) + NADH(2-) + NH4(+) + pyruvate | intracellular | 1.4.1.1 | XACM_3392 | -
Succinate-semialdehyde:NAD+ oxidoreductase | 2 H(+) + NADH(2-) + succinate(2-) <=> 4-oxobutanoate + H2O + NAD(+) | intracellular | 1.2.1.16, 1.2.1.24 | XACM_2448 | -
Succinate-semialdehyde:NADP+ oxidoreductase | 2 H(+) + succinate(2-) + NADPH <=> 4-oxobutanoate + H2O + NADP(+) | intracellular | 1.2.1.16, 1.2.1.79 | XACM_2448 | -
L-Alanine:glyoxylate aminotransferase | pyruvate + glycine <=> L-alanine zwitterion + glyoxylate | intracellular | 2.6.1.44 | XACM_3392 | -
2-(Nomega-L-arginino)succinate arginine-lyase (fumarate-forming) | L-argininium(1+) + fumarate(2-) <=> (N(omega)-L-arginino)succinate(1-) | intracellular | 4.3.2.1 | XACM_2354 | -

Genes: XACM_1013, XACM_1510, XACM_1124, XACM_1888, XACM_1890, XACM_2848, XACM_1422, XACM_1464, XACM_0911, XACM_0034, XACM_0035, XACM_1825, XACM_2360, XACM_2354, XACM_3392, XACM_2448, XACM_2474, XACM_0189, XACM_2457, XACM_2459, XACM_3784, XACM_0714, XACM_3531

Subsystem: Alanine, aspartate and glutamate metabolism